Pathway: Vancomycin resistance - Methanosarcina mazei Tuc01
KEGG pathway mmaz01502
Organism: Methanosarcina mazei Tuc01 (Prokaryotes > Archaea > Methanobacteriota > Methanosarcina)
The steps and any description are KEGG's general ones. This genome's genes are matched to them by orthology.
Only part of this genome's gene assignments is listed here.
Class: Human Diseases > Drug resistance: antimicrobial

[Genes]
- MmTuc01_1075: hypothetical protein [K01921; EC 6.3.2.4]
